Path2Models BMID000000142122: Retinol metabolism
Organism: Desulfurococcus fermentans DSM 16532
2 reactions and 1 gene.
The model assigns no subsystems; reactions are grouped by the KEGG pathway of their KEGG reaction, so a group may be only a fragment of its pathway. Arrows are two-way because the pipeline did not curate directions.

1. retinol:NAD+ oxidoreductase, EC 1.1.1.1, 1.1.1.105
   H(+) + NADH(2-) + retinal ⇌ all-trans-retinol + NAD(+)  (intracellular)
   Genes: DESFE_RS06220

2. retinol: NADP+ oxidoreductase, EC 1.1.1.-, 1.1.1.105, 1.1.1.300
   H(+) + retinal + NADPH ⇌ all-trans-retinol + NADP(+)  (intracellular)
   Genes: DESFE_RS06220